One subsystem of Gut microbiome atlas model msp_0104, a genome-scale metabolic model of Emergencia timonensis (metagenomic species pangenome msp_0104): 11 reactions.
The model file names no subsystems; reactions are grouped by the subsystem or pathway that their identifiers have in BiGG, VMH, KEGG or MetaCyc, so a group may be only a fragment of its pathway.

- NAD + CoA + Acetaldehyde -> NADH + Acetyl-CoA + H+ in the cytosol. acetaldehyde:NAD+ oxidoreductase (CoA-acetylating) (EC 1.2.1.10), no gene assigned.
- Acetyl-CoA + D-Phenylalanine -> CoA + H+ + N-Acetyl-D-phenylalanine in the cytosol. Acetyl-CoA:D-amino-acid N-acetyltransferase (EC 2.3.1.36), no gene assigned.
- 2-Oxoglutarate + L-Phenylalanine <-> L-Glutamate + Phenylpyruvate in the cytosol. L-Phenylalanine:2-oxoglutarate aminotransferase (EC 2.6.1.1, 2.6.1.1, 2.6.1.9, 2.6.1.5, 2.6.1.57, 2.6.1.58, 2.6.1.9), no gene assigned.
- L-Phenylalanine + H+ -> CO2 + Phenethylamine in the cytosol. L-Phenylalanine carboxy-lyase (EC 4.1.1.28, 4.1.1.53), no gene assigned.
- CoA + 3-Oxoadipyl-CoA -> Acetyl-CoA + Succinyl-CoA in the cytosol. Succinyl-CoA:acetyl-CoA C-acyltransferase (EC 2.3.1.16, 2.3.1.174), no gene assigned.
- H2O + Hippurate <-> Glycine + Benzoate in the cytosol. N-Benzoylglycine amidohydrolase (EC 3.5.1.32), no gene assigned.
- S-Adenosyl-L-methionine + Caffeoyl-CoA -> S-Adenosyl-homocysteine + H+ + Feruloyl-CoA in the cytosol. S-Adenosyl-L-methionine:caffeoyl-CoA 3-O-methyltransferase (EC 2.1.1.104), no gene assigned.
- NADH + H+ + (E)-Cinnamate -> NAD + Phenylpropanoate in the cytosol. Phenylpropanoate:NAD+ delta2-oxidoreductase (EC 1.3.1.31), no gene assigned.
- H2O + H+ + 2-Phenylacetamide <-> NH3 + PACT in the cytosol. 2-phenylacetamide amidohydrolase (EC 3.5.1.4), no gene assigned.
- ATP + CoA + PACT -> PPi + AMP + Phenylacetyl-CoA in the cytosol. Phenylacetate:CoA ligase (EC 6.2.1.30), no gene assigned.
- NADH + H+ + 3-Oxoadipyl-CoA -> NAD + (3S)-3-Hydroxyadipyl-CoA in the cytosol. (S)-3-hydroxyacyl-CoA:NAD+ oxidoreductase (EC 1.1.1.35), no gene assigned.

Subsystem: Phenylalanine metabolism